neolinustatin bioactivation in an organism or community that the file does not name
Subsystem of 370_genome (pavan-kumar-s/community_modelling), a genome-scale metabolic model of an organism or community that the file does not name. It holds 15 reactions and 2 genes.

1. cellobiose glucohydrolase, EC 3.2.1.21
   H2O + CELB -> 2 beta-D-Glucose  (cytosol)
   Genes: NODE_1_227318_228685 or NODE_2_248174_245916

2. cellobiose glucohydrolase, EC 3.2.1.21
   H2O + CELB -> 2 D-Glucose  (cytosol)
   Genes: NODE_1_227318_228685 or NODE_2_248174_245916

3. beta-glucosidase (methyl-alpha-D-glucoside), EC 3.2.1.21
   H2O + alpha-Methyl-D-glucoside <-> D-Glucose + Methanol  (cytosol)
   Genes: NODE_1_227318_228685 or NODE_2_248174_245916

4. beta-glucosidase, EC 3.2.1.21
   H2O + beta-Methylglucoside <-> D-Glucose + Methanol  (cytosol)
   Genes: NODE_1_227318_228685 or NODE_2_248174_245916

5. beta-D-Glucosyl-2-coumarinate glucohydrolase, EC 3.2.1.21
   H2O + beta-D-Glucosyl-2-coumarinate -> D-Glucose + 2-Coumarinate  (cytosol)
   Genes: NODE_1_227318_228685 or NODE_2_248174_245916

6. D-Glucoside glucohydrolase, EC 3.2.1.21
   H2O + D-Glucoside -> D-Glucose + ROH  (cytosol)
   Genes: NODE_1_227318_228685 or NODE_2_248174_245916

7. Cyanoglycoside glucohydrolase, EC 3.2.1.21
   H2O + Cyanoglycoside -> D-Glucose + Cyanohydrin  (cytosol)
   Genes: NODE_1_227318_228685 or NODE_2_248174_245916

8. cellobiose glucohydrolase, EC 3.2.1.21
   H2O + beta-Cellobiose -> 2 beta-D-Glucose  (cytosol)
   Genes: NODE_1_227318_228685 or NODE_2_248174_245916

9. cellobiose glucohydrolase, EC 3.2.1.21
   H2O + alpha-Cellobiose -> 2 ALPHA-D-GLUCOSE  (cytosol)
   Genes: NODE_1_227318_228685 or NODE_2_248174_245916

10. Cyanoglycoside glucohydrolase, EC 3.2.1.21
   H2O + Cyanoglycoside -> beta-D-Glucose + Cyanohydrin  (cytosol)
   Genes: NODE_1_227318_228685 or NODE_2_248174_245916

11. Cyanoglycoside glucohydrolase, EC 3.2.1.21
   H2O + Cyanoglycoside -> Cyanohydrin + ALPHA-D-GLUCOSE  (cytosol)
   Genes: NODE_1_227318_228685 or NODE_2_248174_245916

12. beta-D-Glucosyl-2-coumarinate glucohydrolase, EC 3.2.1.21
   H2O + beta-D-Glucosyl-2-coumarinate -> beta-D-Glucose + 2-Coumarinate  (cytosol)
   Genes: NODE_1_227318_228685 or NODE_2_248174_245916

13. beta-D-Glucosyl-2-coumarinate glucohydrolase, EC 3.2.1.21
   H2O + beta-D-Glucosyl-2-coumarinate -> 2-Coumarinate + ALPHA-D-GLUCOSE  (cytosol)
   Genes: NODE_1_227318_228685 or NODE_2_248174_245916

14. 1,4-beta-D-Glucan glucohydrolase, EC 3.2.1.21
   H2O + Cellulose -> beta-D-Glucose  (cytosol)
   Genes: NODE_1_227318_228685 or NODE_2_248174_245916

15. Extracellular cellulose degradation, EC 3.2.1.21
   499 H2O + Cellulose-e0 -> 500 D-Glucose  (extracellular space)
   Genes: NODE_1_227318_228685 or NODE_2_248174_245916

Genes: NODE_1_227318_228685, NODE_2_248174_245916